oh2_transposed_filled_constrained (YahyaFarooqi/AntiGEM), a genome-scale metabolic model of Bacillus subtilis subsp. subtilis str. 168: subsystems with one or two reactions
The model file names no subsystems; reactions are grouped by the subsystem or pathway that their identifiers have in BiGG, VMH, KEGG or MetaCyc, so a group may be only a fragment of its pathway.

Ubiquinone and other terpenoid-quinone biosynthesis
1. 2 succinyl 6 hydroxy 2 4 cyclohexadiene 1 carboxylate synthase, EC 4.1.1.71, 4.2.99.20, 2.5.1.64, 2.2.1.9, 4.1.3.-
   2-Oxoglutarate + H+ + Isochorismate => 2-Succinyl-6-hydroxy-2,4-cyclohexadiene-1-carboxylate + CO2 + Pyruvate  (cytosol)
   Genes: menD

Pyruvate metabolism
1. Phosphotransacetylase, EC 2.3.1.8
   Acetyl-CoA + Phosphate => Acetyl phosphate + Coenzyme A  (cytosol)
   Genes: pta
2. Acetate kinase, EC 2.7.2.15, 2.7.2.1
   Acetyl phosphate + ADP => Acetate + ATP  (cytosol)
   Genes: ackA

Carbohydrate Metabolism
1. Acetolactate decarboxylase, EC 4.1.1.5
   (S)-2-Acetolactate + H+ => R Acetoin + CO2  (cytosol)
   Genes: alsD

Sulfur metabolism
1. Adenosine 5'-phosphosulfate reductase;, EC 1.8.4.10
   Adenosine 5'-phosphosulfate + Reduced thioredoxin => AMP + 2 H+ + Sulfite + Oxidized thioredoxin  (cytosol)
   Genes: cysH

Alternate Carbon, Butanediol Metabolism
1. Acetoin dehydrogenase
   R Acetoin + Coenzyme A + Nicotinamide adenine dinucleotide => Acetaldehyde + Acetyl-CoA + H+ + Nicotinamide adenine dinucleotide - reduced  (cytosol)
   Genes: (acuA and acuB and acuC) or (acoA and acoB and acoC and acoL)

Coenzymes and prosthetic groups
1. 1 4 dihydroxy 2 naphthoate octaprenyltransferase
   1,4-Dihydroxy-2-naphthoate + All-trans-Heptaprenyl diphosphate + Nicotinamide adenine dinucleotide => 2 Demethylmenaquinone 7 + CO2 + Nicotinamide adenine dinucleotide - reduced + Diphosphate  (cytosol)
   Genes: menA
2. S adenosylmethione2 demthylmenaquinone methyltransferase  menaquinone 7
   2 Demethylmenaquinone 7 + S-Adenosyl-L-methionine + Nicotinamide adenine dinucleotide phosphate - reduced => S-Adenosyl-L-homocysteine + Menaquinol 7 + Nicotinamide adenine dinucleotide phosphate  (cytosol)
   Genes: menG

Purine metabolism (De novo)
1. Phosphoribosylaminoimidazole carboxylase  ATP dependent
   5-amino-1-(5-phospho-D-ribosyl)imidazole + ATP + CO2 + H2O => 5-amino-1-(5-phospho-D-ribosyl)imidazole-4-carboxylate + ADP + 2 H+ + Phosphate  (cytosol)
   Genes: purE and purK

Biomass and maintenance functions
1. ATP maintenance requirement, EC 3.6.1.5, 3.6.3.34, 3.6.3.20, 3.6.3.53, 3.6.3.8, 3.6.3.32, 3.6.4.12, 3.6.3.48, 3.6.3.40, 3.6.3.9, 3.6.3.23, 3.6.3.22, 3.6.3.54, 3.6.3.1, 3.6.1.8, 3.6.3.29, 3.6.3.17, 3.6.3.50, 3.6.3.39, 3.6.3.19, 3.6.3.4, 3.6.3.35, 3.6.3.16, 3.6.4.4, 3.6.3.37, 3.6.4.8, 3.6.3.31, 3.6.3.6, 3.6.4.5, 3.6.3.52, 3.6.3.2, 3.6.3.14, 3.6.3.51, 3.6.3.25, 3.6.3.38, 3.6.3.33, 3.6.3.43, 3.6.4.10, 3.6.4.13, 3.6.3.3, 3.6.3.10, 3.6.3.24, 3.6.3.44, 3.6.3.15, 3.6.3.5, 3.6.1.3, 3.6.1.15, 3.6.4.2, 3.6.4.3, 3.6.3.42, 3.6.3.11, 3.6.3.28, 3.6.3.30, 3.6.4.1, 3.6.4.11, 3.6.3.47, 3.6.4.6, 3.6.3.36, 3.6.3.21, 3.6.3.12, 3.6.3.18, 3.6.3.26, 3.6.3.27, 3.6.3.7, 3.6.4.9, 3.6.4.7, 3.6.3.46, 3.6.3.41, 3.6.3.49
   ATP + H2O => ADP + H+ + Phosphate  (cytosol)
2. B subtilis biomass  demand
   0.000367 10-Formyltetrahydrofolate + 0.266902 L-Alanine + 0.00467 AMP + 0.193021 L-Arginine + 0.147987 L-Asparagine + 0.148014 L-Aspartate + 105.053 ATP + 0.003205 Calcium + 5e-06 Cardiolipin B subtilis + 0.000251 CDP + 0.001042 CMP + 0.038902 CTP + 0.05699 L-Cysteine + 0.00011 Diglucosyl 1 2 diacylglycerol + 0.022982 DATP + 0.01738 DCTP + 0.017398 DGTP + 0.022899 DTTP + 0.00345 Iron (Fe3+) + 0.00018 GDP + 0.260335 L-Glutamine + 0.260378 L-Glutamate + 0.408288 Glycine + 0.000503 GMP + 0.003624 Glycerol teichoic acid n45 unlinked unsubstituted + 0.002347 Glycerol teichoic acid n45 unlinked D ala substituted + 0.001819 Glycerol teichoic acid n45 unlinked glucose substituted + 0.062667 GTP + 105 H2O + 0.081739 L-Histidine + 0.269905 L-Isoleucine + 0.706312 Potassium + 0.346445 L-Leucine + 7e-06 Lipoteichoic acid n24 linked glucose substituted + 6e-06 Lipoteichoic acid n24 linked N acetyl D glucosamine + 1.8e-05 Lipoteichoic acid n24 linked D alanine substituted + 1.5e-05 Lipoteichoic acid n24 linked unsubstituted + 0.323093 L-Lysine + 2.2e-05 Lysylphophatidylglycerol + 8.6e-05 Monoglucosyl 1 2 diacylglycerol + 0.113326 L-Methionine + 0.101714 Magnesium + 0.000266 Menaquinol 7 + 0.016164 Nicotinamide adenine dinucleotide + 0.000934 Nicotinamide adenine dinucleotide phosphate + 0.000216 Nicotinamide adenine dinucleotide phosphate - reduced + 0.101817 Peptidoglycan subunit of Bacillus subtilis + 0.000176 Phosphatidylglycerol B subtils + 0.175939 L-Phenylalanine + 0.000918 Diphosphate + 0.160642 L-Proline + 0.00056 Phosphatidylethanolamine B subtilis + 0.216213 L-Serine + 6.6e-05 Triglucosyl 1 2 diacylglycerol + 0.003112 Minor teichoic acid acetylgalactosamine glucose phosphate n30 + 0.186317 L-Threonine + 0.054336 L-Tryptophan + 0.110824 L-Tyrosine + 0.041501 UTP + 0.306734 L-Valine => 104.997 ADP + 105 H+ + 104.986 Phosphate  (cytosol)

Glycerolipid metabolism
1. Alcohol dehydrogenase  glycerol  NADP, EC 1.1.1.372, 1.1.1.72, 1.1.1.21, 1.1.1.2
   D-Glyceraldehyde + H+ + Nicotinamide adenine dinucleotide phosphate - reduced => Glycerol + Nicotinamide adenine dinucleotide phosphate  (cytosol)
   Genes: akrN or iolS Closed in the default model.

Oxidative Phosphorylation
1. ATP synthase (four protons for one ATP), EC 3.6.3.14
   ADP [cytosol] + 4 H+ [extracellular space] + Phosphate [cytosol] => ATP [cytosol] + H2O [cytosol] + 3 H+ [cytosol]
   Genes: atpI and atpB and atpE and atpF and atpH and atpA and atpG and atpD and atpC
2. Thioredoxin reductase (NADPH), EC 1.8.1.9, 1.6.4.5
   H+ + Nicotinamide adenine dinucleotide phosphate - reduced + Oxidized thioredoxin => Nicotinamide adenine dinucleotide phosphate + Reduced thioredoxin  (cytosol)
   Genes: trxB or trxBB or ffoR

Nucleotide Metabolism
1. CTP synthase  NH3, EC 6.3.4.2
   ATP + Ammonium + UTP => ADP + CTP + 2 H+ + Phosphate  (cytosol)
   Genes: pyrG
2. 5-Methylcytosine aminohydrolase, EC 3.5.4.1
   Ammonium + Thymine => 5-Methylcytosine + H2O + H+  (cytosol)
   Genes: tadA

ROS Detoxification
1. Catalase, EC 1.11.1.21, 1.11.1.6
   2 Hydrogen peroxide => 2 H2O + O2  (cytosol)
   Genes: katA or katE or katX

Cholesterol metabolism
1. Farnesyltranstransferase, EC 2.5.1.29
   Farnesyl diphosphate + Isopentenyl diphosphate => Geranylgeranyl diphosphate + Diphosphate  (cytosol)

Purine metabolism
1. Deoxyguanosine kinase, EC 2.7.1.74, 2.7.1.145, 2.7.1.113
   ATP + Deoxyguanosine => ADP + DGMP + H+  (cytosol)
   Genes: dgk
2. Deoxyadenosine kinase, EC 2.7.1.74, 2.7.1.145, 2.7.1.76
   ATP + Deoxyadenosine => ADP + DAMP + H+  (cytosol)
   Genes: dck Closed in the default model.

Terpenoid backbone biosynthesis
1. Geranylgeranyltranstransferase, EC 2.5.1.81
   Geranylgeranyl diphosphate + Isopentenyl diphosphate => All trans Pentaprenyl diphosphate + Diphosphate  (cytosol)
2. Trans pentaprenyltranstransferase, EC 2.5.1.-
   Isopentenyl diphosphate + All trans Pentaprenyl diphosphate => All trans Hexaprenyl diphosphate + Diphosphate  (cytosol)

Folate biosynthesis
1. Dihydroneopterin aldolase
   Dihydroneopterin => 2 Amino 4 hydroxy 6 hydroxymethyl 7 8 dihydropteridine + Glycolaldehyde  (cytosol)
   Genes: folB

Butanoate metabolism
1. HCO3 equilibration reaction, EC 4.2.1.1
   CO2 + H2O => H+ + Bicarbonate  (cytosol)

Teichoic acid biosynthesis
1. Glycerol-3-phosphate cytidylyltransferase, EC 2.7.7.39
   CTP + Glycerol 3-phosphate + H+ => CDPglycerol + Diphosphate  (cytosol)
   Genes: tagD
2. Trans-hexaprenyltranstransferase, EC 2.5.1.-
   All trans Hexaprenyl diphosphate + Isopentenyl diphosphate => All-trans-Heptaprenyl diphosphate + Diphosphate  (cytosol)
   Genes: hepS and hepT

Glycerophospholipid metabolism
1. Glycerol 3 phosphate dehydrogenase  NAD, EC 1.1.1.8, 1.1.1.94
   Dihydroxyacetone phosphate + H+ + Nicotinamide adenine dinucleotide - reduced => Glycerol 3-phosphate + Nicotinamide adenine dinucleotide  (cytosol)
   Genes: gpsA

Glutamate metabolism
1. Glutamine synthetase, EC 6.3.1.2
   ATP + L-Glutamate + Ammonium => ADP + L-Glutamine + H+ + Phosphate  (cytosol)
   Genes: glnA
2. Glutamate dehydrogenase  NAD, EC 1.4.1.3, 1.4.1.2, 1.4.1.4
   L-Glutamate + H2O + Nicotinamide adenine dinucleotide => 2-Oxoglutarate + H+ + Nicotinamide adenine dinucleotide - reduced + Ammonium  (cytosol)
   Genes: gudB or rocG

Glyoxylate and dicarboxylate metabolism
1. Glycolate oxidase, EC 1.1.3.15
   Glycolate + O2 => Glyoxylate + Hydrogen peroxide  (cytosol)
   Genes: glcD Closed in the default model.
2. Glyoxylate oxidase
   Glyoxylate + H2O + Nicotinamide adenine dinucleotide => 2 H+ + Nicotinamide adenine dinucleotide - reduced + Oxalate  (cytosol)
   Genes: dhaS or aldY or aldX Closed in the default model.

Pyrimidine metabolism
1. Pyrimidine-nucleoside phosphorylase (cytosine), EC 2.4.2.2
   Cytosine + Alpha-D-Ribose 1-phosphate => Cytidine + Phosphate  (cytosol)
   Genes: pdp

Anaplerotic Reactions
1. Inorganic diphosphatase, EC 3.6.1.1
   H2O + Diphosphate => H+ + 2 Phosphate  (cytosol)
   Genes: ppaC

Nucleotides
1. Sulfate adenylyltransferase, EC 2.7.7.4
   ATP + H+ + Sulfate => Adenosine 5'-phosphosulfate + Diphosphate  (cytosol)
   Genes: sat

Carbohydrates and related molecules
1. Succinate dehydrogenase
   Flavin adenine dinucleotide reduced [cytosol] + 2 H+ [extracellular space] + Menaquinone 7 [cytosol] => Flavin adenine dinucleotide oxidized [cytosol] + 2 H+ [cytosol] + Menaquinol 7 [cytosol]
   Genes: sdhC and sdhA and sdhB

Phosphate and sulfur
1. Sulfite reductase  NADPH2, EC 1.8.1.2
   4 H+ + 3 Nicotinamide adenine dinucleotide phosphate - reduced + Sulfite => 3 H2O + Hydrogen sulfide + 3 Nicotinamide adenine dinucleotide phosphate  (cytosol)
   Genes: cysI or cysJ

Aminosugars metabolism
1. UDP N acetylglucosamine 4 epimerase, EC 5.1.3.7, 5.1.3.2
   UDP-N-acetyl-D-glucosamine => UDP N acetyl D galactosamine  (cytosol)
   Genes: ytcB or galE